Pathway: Furfural degradation - Burkholderia sp. HB1
KEGG pathway buq00365
Organism: Burkholderia sp. HB1 (Prokaryotes > Bacteria > Betaproteobacteria > Burkholderia)
Projected from a reference pathway through KEGG orthologs, so not all of it need apply to this organism.
Class: Metabolism > Xenobiotics biodegradation and metabolism

Reactions:
  Furfural => 2-Furoate. Furfural + H2O + Oxygen <=> 2-Furoate + Hydrogen peroxide (R10212). Catalysed by 5-(hydroxymethyl)furfural/furfural oxidase: AC233_23790.
  2-Furoate => 2-Furoyl-CoA. ATP + 2-Furoate + CoA <=> AMP + Diphosphate + 2-Furoyl-CoA (R02986, EC 6.2.1.31). Catalysed by 2-furoate---CoA ligase: AC233_20835.
  2-Furoyl-CoA => S-(5-Hydroxy-2-furoyl)-CoA. 2-Furoyl-CoA + Acceptor + H2O <=> S-(5-Hydroxy-2-furoyl)-CoA + Reduced acceptor (R02987, EC 1.3.99.8). Catalysed by 2-furoyl-CoA dehydrogenase large subunit: AC233_20850; 2-furoyl-CoA dehydrogenase FAD binding subunit: AC233_20845; 2-furoyl-CoA dehydrogenase 2Fe-2S iron sulfur subunit: AC233_20840.
  2-Oxoglutaryl-CoA => 2-Oxoglutarate. 2-Oxoglutaryl-CoA + H2O <=> 2-Oxoglutarate + CoA (R10210). Catalysed by 2-oxoglutaroyl-CoA hydrolase: AC233_20830.
  5-Hydroxymethyl-2-furaldehyde => 2,5-Furandicarboxylate. 5-Hydroxymethyl-2-furaldehyde + 3 Oxygen + 2 H2O <=> 2,5-Furandicarboxylate + 3 Hydrogen peroxide (R10858, EC 1.1.3.47). Catalysed by 5-(hydroxymethyl)furfural/furfural oxidase: AC233_23790.
  2,5-Furandicarboxylate => 2-Furoate. 2,5-Furandicarboxylate <=> 2-Furoate + CO2 (R10213). Catalysed by 2,5-furandicarboxylate decarboxylase 1: AC233_20860; 2,5-furandicarboxylate decarboxylase 2: AC233_20855.
